BiGGr 562_46745: Oxidative Phosphorylation
Organism: Escherichia coli (genome 562.46745)
52 reactions and 107 genes.
The model file names no subsystems; reactions are grouped by the subsystem or pathway that their identifiers have in BiGG, VMH, KEGG or MetaCyc, so a group may be only a fragment of its pathway.

1. glycerol-3-phosphate dehydrogenase (ubiquinone-8)
   sn-glycerol 3-phosphate(2-) + ubiquinone-8 => glycerone phosphate(2-) + ubiquinol-8  (cytosol)
   Genes: (JBPOLEAL_01591 and JBPOLEAL_01592 and JBPOLEAL_01593) or JBPOLEAL_00413

2. gamma-butyrobetainyl-CoA: carnitine CoA transferase, EC 2.8.3.21
   gamma-butyrobetainyl-CoA(3-) + (R)-carnitine <=> (R)-carnitinyl-CoA(3-) + 4-(trimethylammonio)butanoate  (cytosol)
   Genes: JBPOLEAL_04628

3. crotonobetainyl-CoA: carnitine CoA transferase, EC 2.8.3.21
   (R)-carnitine + (E)-4-(trimethylammonio)but-2-enoyl-CoA(3-) <=> (R)-carnitinyl-CoA(3-) + (E)-4-(trimethylammonio)but-2-enoate  (cytosol)
   Genes: JBPOLEAL_04628

4. Carnityl-CoA dehydratse, EC 4.2.1.149
   (R)-carnitinyl-CoA(3-) <=> (E)-4-(trimethylammonio)but-2-enoyl-CoA(3-) + H2O  (cytosol)
   Genes: JBPOLEAL_04630

5. carnitine-CoA racemase, EC 5.1.1
   (R)-carnitinyl-CoA(3-) <=> (S)-carnitinyl-CoA(3-)  (cytosol)
   Genes: JBPOLEAL_04630

6. Crotonobetaine-CoA Ligase
   ATP(4-) + coenzyme A(4-) + (E)-4-(trimethylammonio)but-2-enoate => ADP(3-) + (E)-4-(trimethylammonio)but-2-enoyl-CoA(3-) + phosphate  (cytosol)
   Genes: JBPOLEAL_04629

7. ATP synthase (four protons for one ATP) (periplasm), EC 3.6.3.14
   ADP(3-) [cytosol] + 4 hydron [periplasm] + phosphate [cytosol] <=> ATP(4-) [cytosol] + H2O [cytosol] + 3 hydron [cytosol]
   Genes: (JBPOLEAL_00003 and (JBPOLEAL_00011 and JBPOLEAL_00009 and JBPOLEAL_00007 and JBPOLEAL_00008 and JBPOLEAL_00010) and (JBPOLEAL_00004 and JBPOLEAL_00006 and JBPOLEAL_00005)) or ((JBPOLEAL_00011 and JBPOLEAL_00009 and JBPOLEAL_00007 and JBPOLEAL_00008 and JBPOLEAL_00010) and (JBPOLEAL_00004 and JBPOLEAL_00006 and JBPOLEAL_00005))

8. polyphosphate kinase
   ATP(4-) + diphosphate(3-) => ADP(3-) + triphosphate(4-)  (cytosol)
   Genes: JBPOLEAL_01343

9. polyphosphate kinase
   ATP(4-) + phosphate => ADP(3-) + diphosphate(3-)  (cytosol)
   Genes: JBPOLEAL_01343

10. D-Carnitine-CoA Ligase
   ATP(4-) + coenzyme A(4-) + (S)-carnitine => ADP(3-) + (S)-carnitinyl-CoA(3-) + phosphate  (cytosol)
   Genes: JBPOLEAL_04629

11. Carnitine-CoA Ligase
   ATP(4-) + coenzyme A(4-) + (R)-carnitine => ADP(3-) + (R)-carnitinyl-CoA(3-) + phosphate  (cytosol)
   Genes: JBPOLEAL_04627

12. NADH dehydrogenase (demethylmenaquinone-8 & 0 protons)
   2-demethylmenaquinone-8 + hydron + NADH(2-) => 2-demethylmenaquinol-8 + NAD(1-)  (cytosol)
   Genes: JBPOLEAL_03200 or JBPOLEAL_03509 or JBPOLEAL_04620 or JBPOLEAL_00031

13. Trimethylamine N-oxide reductase (demethylmenaquinol 8)
   2-demethylmenaquinol-8 + hydron + trimethylamine N-oxide => 2-demethylmenaquinone-8 + H2O + trimethylammonium  (cytosol)
   Genes: JBPOLEAL_03681 and JBPOLEAL_03680 and JBPOLEAL_03682

14. glycerol-3-phosphate dehydrogenase (demethylmenaquinone-8), EC 1.1.99.5
   2-demethylmenaquinone-8 + sn-glycerol 3-phosphate(2-) => 2-demethylmenaquinol-8 + glycerone phosphate(2-)  (cytosol)
   Genes: JBPOLEAL_01591 and JBPOLEAL_01592 and JBPOLEAL_01593

15. Dimethyl sulfoxide reductase (Demethylmenaquinol 8)
   2-demethylmenaquinol-8 + dimethyl sulfoxide => 2-demethylmenaquinone-8 + dimethyl sulfide + H2O  (cytosol)
   Genes: JBPOLEAL_03681 and JBPOLEAL_03680 and JBPOLEAL_03682

16. NADPH Quinone Reductase (2-Demethylmenaquinone-8)
   2-demethylmenaquinone-8 + hydron + NADPH(4-) => 2-demethylmenaquinol-8 + NADP(3-)  (cytosol)
   Genes: JBPOLEAL_00790

17. Trimethylamine N-oxide reductase (demethylmenaquinol 8) (periplasm)
   2-demethylmenaquinol-8 [cytosol] + hydron [periplasm] + trimethylamine N-oxide [periplasm] => 2-demethylmenaquinone-8 [cytosol] + H2O [periplasm] + trimethylammonium [periplasm]
   Genes: (JBPOLEAL_03517 and JBPOLEAL_03518) or (JBPOLEAL_02102 and JBPOLEAL_02101)

18. Hydrogenase (Demethylmenaquinone-8: 2 protons) (periplasm), EC 1.18.99.1
   2-demethylmenaquinone-8 [cytosol] + dihydrogen [cytosol] + 2 hydron [cytosol] => 2-demethylmenaquinol-8 [cytosol] + 2 hydron [periplasm]
   Genes: (JBPOLEAL_03538 and JBPOLEAL_03537 and JBPOLEAL_03539) or (JBPOLEAL_00818 and JBPOLEAL_00815 and JBPOLEAL_00816 and JBPOLEAL_00817)

19. Dimethyl sulfoxide reductase (Demethylmenaquinol 8) (periplasm)
   2-demethylmenaquinol-8 [cytosol] + dimethyl sulfoxide [periplasm] => 2-demethylmenaquinone-8 [cytosol] + dimethyl sulfide [periplasm] + H2O [periplasm]
   Genes: JBPOLEAL_02102 and JBPOLEAL_02101

20. NADH dehydrogenase (demethylmenaquinone-8 & 3 protons) (periplasm), EC 1.6.5.3
   2-demethylmenaquinone-8 [cytosol] + 4 hydron [cytosol] + NADH(2-) [cytosol] => 2-demethylmenaquinol-8 [cytosol] + 3 hydron [periplasm] + NAD(1-) [cytosol]
   Genes: JBPOLEAL_01556 and JBPOLEAL_01558 and JBPOLEAL_01551 and JBPOLEAL_01553 and JBPOLEAL_01557 and JBPOLEAL_01547 and JBPOLEAL_01559 and JBPOLEAL_01548 and JBPOLEAL_01552 and JBPOLEAL_01554 and JBPOLEAL_01549 and JBPOLEAL_01555 and JBPOLEAL_01550

21. NAD(P) transhydrogenase (periplasm), EC 1.6.1.1
   2 hydron [periplasm] + NADH(2-) [cytosol] + NADP(3-) [cytosol] => 2 hydron [cytosol] + NAD(1-) [cytosol] + NADPH(4-) [cytosol]
   Genes: JBPOLEAL_02384 and JBPOLEAL_02383

22. NADH dehydrogenase (menaquinone-8 & 0 protons)
   hydron + menaquinone-8 + NADH(2-) => menaquinol-8 + NAD(1-)  (cytosol)
   Genes: JBPOLEAL_03200 or JBPOLEAL_00031 or JBPOLEAL_04620 or JBPOLEAL_03509

23. Dimethyl sulfoxide reductase (Menaquinol 8)
   dimethyl sulfoxide + menaquinol-8 => dimethyl sulfide + H2O + menaquinone-8  (cytosol)
   Genes: (JBPOLEAL_02397 and JBPOLEAL_02396 and JBPOLEAL_02398 and JBPOLEAL_02399) or ((JBPOLEAL_03681 and JBPOLEAL_03680 and JBPOLEAL_03682) and JBPOLEAL_01322 and JBPOLEAL_01321) or (JBPOLEAL_01322 and JBPOLEAL_01321)

24. glycerol-3-phosphate dehydrogenase (menaquinone-8)
   sn-glycerol 3-phosphate(2-) + menaquinone-8 => glycerone phosphate(2-) + menaquinol-8  (cytosol)
   Genes: JBPOLEAL_01591 and JBPOLEAL_01592 and JBPOLEAL_01593

25. Trimethylamine N-oxide reductase (menaquinol 8)
   hydron + menaquinol-8 + trimethylamine N-oxide => H2O + menaquinone-8 + trimethylammonium  (cytosol)
   Genes: (JBPOLEAL_03681 and JBPOLEAL_03680 and JBPOLEAL_03682) or (JBPOLEAL_02397 and JBPOLEAL_02396 and JBPOLEAL_02398 and JBPOLEAL_02399)

26. Hydrogenase (menaquinone8: 2 protons) (periplasm)
   dihydrogen [cytosol] + 2 hydron [cytosol] + menaquinone-8 [cytosol] => 2 hydron [periplasm] + menaquinol-8 [cytosol]
   Genes: (JBPOLEAL_03538 and JBPOLEAL_03537 and JBPOLEAL_03539) or (JBPOLEAL_00818 and JBPOLEAL_00815 and JBPOLEAL_00816 and JBPOLEAL_00817)

27. Trimethylamine N-oxide reductase (menaquinol 8) (periplasm)
   hydron [periplasm] + menaquinol-8 [cytosol] + trimethylamine N-oxide [periplasm] => H2O [periplasm] + menaquinone-8 [cytosol] + trimethylammonium [periplasm]
   Genes: (JBPOLEAL_03517 and JBPOLEAL_03518) or (JBPOLEAL_02102 and JBPOLEAL_02101)

28. L-Lactate dehydrogenase (menaquinone), EC 1.1.2.3
   (S)-lactate + menaquinone-8 => menaquinol-8 + pyruvate  (cytosol)
   Genes: (JBPOLEAL_04329 and JBPOLEAL_04327 and JBPOLEAL_04328) or JBPOLEAL_00191

29. Nitrate reductase (Menaquinol-8) (periplasm)
   2 hydron [cytosol] + menaquinol-8 [cytosol] + nitrate [cytosol] => H2O [cytosol] + 2 hydron [periplasm] + menaquinone-8 [cytosol] + nitrite [cytosol]
   Genes: (JBPOLEAL_02626 and JBPOLEAL_02622 and JBPOLEAL_02627 and JBPOLEAL_02628) or (JBPOLEAL_02970 and JBPOLEAL_02967 and JBPOLEAL_02968 and JBPOLEAL_02969)

30. NADPH Quinone Reductase (Menaquinone-8)
   hydron + menaquinone-8 + NADPH(4-) => menaquinol-8 + NADP(3-)  (cytosol)
   Genes: JBPOLEAL_00790

31. Dimethyl sulfoxide reductase (Menaquinol 8) (periplasm)
   dimethyl sulfoxide [periplasm] + menaquinol-8 [cytosol] => dimethyl sulfide [periplasm] + H2O [periplasm] + menaquinone-8 [cytosol]
   Genes: JBPOLEAL_02102 and JBPOLEAL_02101

32. NADH dehydrogenase (menaquinone-8 & 3 protons) (periplasm), EC 1.6.5.3
   4 hydron [cytosol] + menaquinone-8 [cytosol] + NADH(2-) [cytosol] => 3 hydron [periplasm] + menaquinol-8 [cytosol] + NAD(1-) [cytosol]
   Genes: JBPOLEAL_01556 and JBPOLEAL_01558 and JBPOLEAL_01551 and JBPOLEAL_01553 and JBPOLEAL_01557 and JBPOLEAL_01547 and JBPOLEAL_01559 and JBPOLEAL_01548 and JBPOLEAL_01552 and JBPOLEAL_01554 and JBPOLEAL_01549 and JBPOLEAL_01555 and JBPOLEAL_01550

33. cytochrome oxidase bd (menaquinol-8: 2 protons) (periplasm)
   2 hydron [cytosol] + menaquinol-8 [cytosol] + 0.5 dioxygen [cytosol] => H2O [cytosol] + 2 hydron [periplasm] + menaquinone-8 [cytosol]
   Genes: JBPOLEAL_03533 and JBPOLEAL_03532

34. Formate Dehydrogenase (menaquinone-8) (periplasm)
   formate [periplasm] + 2 hydron [cytosol] + menaquinone-8 [cytosol] => CO2 [periplasm] + hydron [periplasm] + menaquinol-8 [cytosol]
   Genes: (JBPOLEAL_02615 and JBPOLEAL_02612 and JBPOLEAL_02613) or (JBPOLEAL_05178 and JBPOLEAL_05176 and JBPOLEAL_05179)

35. quinol monooxygenase (menaquinol 8)
   menaquinol-8 + 2 dioxygen => 2 hydron + menaquinone-8 + 2 superoxide  (cytosol)
   Genes: JBPOLEAL_00789

36. Thioredoxin reductase (NADPH)
   Oxidized thioredoxin + hydron + NADPH(4-) => Reduced thioredoxin + NADP(3-)  (cytosol)
   Genes: (JBPOLEAL_03688 and JBPOLEAL_05297) or (JBPOLEAL_01256 and JBPOLEAL_03688)

37. nitrite Reductase (NADH), EC 1.7.1.15, 1.7.1.4
   5 hydron + 3 NADH(2-) + nitrite => 2 H2O + 3 NAD(1-) + ammonium  (cytosol)
   Genes: JBPOLEAL_00466 and JBPOLEAL_00467

38. NAD transhydrogenase, EC 1.6.1.1, 1.6.1.2, 1.6.1.3
   NAD(1-) + NADPH(4-) => NADH(2-) + NADP(3-)  (cytosol)
   Genes: JBPOLEAL_05101

39. NADH dehydrogenase (ubiquinone-8 )
   hydron + NADH(2-) + ubiquinone-8 => NAD(1-) + ubiquinol-8  (cytosol)
   Genes: JBPOLEAL_03200 or JBPOLEAL_04620 or JBPOLEAL_00031 or JBPOLEAL_03509

40. NADH dehydrogenase (ubiquinone-8 & 3 protons) (periplasm), EC 1.6.5.3
   4 hydron [cytosol] + NADH(2-) [cytosol] + ubiquinone-8 [cytosol] => 3 hydron [periplasm] + NAD(1-) [cytosol] + ubiquinol-8 [cytosol]
   Genes: JBPOLEAL_00936

41. cytochrome oxidase bd (ubiquinol-8: 2 protons) (periplasm)
   2 hydron [cytosol] + 0.5 dioxygen [cytosol] + ubiquinol-8 [cytosol] => H2O [cytosol] + 2 hydron [periplasm] + ubiquinone-8 [cytosol]
   Genes: (JBPOLEAL_03533 and JBPOLEAL_03532) or (JBPOLEAL_03898 and JBPOLEAL_03899 and JBPOLEAL_03897)

42. NADPH Quinone Reductase (Ubiquinone-8)
   hydron + NADPH(4-) + ubiquinone-8 => NADP(3-) + ubiquinol-8  (cytosol)
   Genes: JBPOLEAL_00790

43. Nitrate reductase (Ubiquinol-8) (periplasm)
   2 hydron [cytosol] + nitrate [cytosol] + ubiquinol-8 [cytosol] => H2O [cytosol] + 2 hydron [periplasm] + nitrite [cytosol] + ubiquinone-8 [cytosol]
   Genes: (JBPOLEAL_02626 and JBPOLEAL_02622 and JBPOLEAL_02627 and JBPOLEAL_02628) or (JBPOLEAL_02970 and JBPOLEAL_02967 and JBPOLEAL_02968 and JBPOLEAL_02969)

44. hydrogenase (ubiquinone-8: 2 protons) (periplasm)
   dihydrogen [cytosol] + 2 hydron [cytosol] + ubiquinone-8 [cytosol] => 2 hydron [periplasm] + ubiquinol-8 [cytosol]
   Genes: (JBPOLEAL_03538 and JBPOLEAL_03537 and JBPOLEAL_03539) or (JBPOLEAL_00818 and JBPOLEAL_00815 and JBPOLEAL_00816 and JBPOLEAL_00817) or (JBPOLEAL_01117 and JBPOLEAL_01116 and JBPOLEAL_01115 and JBPOLEAL_01119 and JBPOLEAL_01118 and JBPOLEAL_01120)

45. cytochrome oxidase bo3 (ubiquinol-8: 4 protons) (periplasm)
   4 hydron [cytosol] + 0.5 dioxygen [cytosol] + ubiquinol-8 [cytosol] => H2O [cytosol] + 4 hydron [periplasm] + ubiquinone-8 [cytosol]
   Genes: JBPOLEAL_04188 and JBPOLEAL_04189 and JBPOLEAL_04191 and JBPOLEAL_04190

46. formate dehydrogenase (quinone-8) (periplasm)
   formate [periplasm] + 2 hydron [cytosol] + ubiquinone-8 [cytosol] => CO2 [periplasm] + hydron [periplasm] + ubiquinol-8 [cytosol]
   Genes: (JBPOLEAL_05178 and JBPOLEAL_05176 and JBPOLEAL_05179) or (JBPOLEAL_02615 and JBPOLEAL_02612 and JBPOLEAL_02613)

47. pyruvate oxidase
   H2O + pyruvate + ubiquinone-8 => acetate + CO2 + ubiquinol-8  (cytosol)
   Genes: JBPOLEAL_03705

48. Glucose dehydrogenase (ubiquinone-8 as acceptor) (periplasm)
   D-glucopyranose [periplasm] + H2O [periplasm] + ubiquinone-8 [cytosol] => D-gluconate [periplasm] + hydron [periplasm] + ubiquinol-8 [cytosol]
   Genes: JBPOLEAL_04544 or JBPOLEAL_03745

49. L-Lactate dehydrogenase (ubiquinone), EC 1.1.2.3
   (S)-lactate + ubiquinone-8 => pyruvate + ubiquinol-8  (cytosol)
   Genes: (JBPOLEAL_04327 and JBPOLEAL_04329 and JBPOLEAL_04328) or JBPOLEAL_00191

50. D-lactate dehydrogenase
   (R)-lactate + ubiquinone-8 => pyruvate + ubiquinol-8  (cytosol)
   Genes: JBPOLEAL_01703

51. quinol monooxygenase (Ubiquinol-8)
   2 dioxygen + ubiquinol-8 => 2 hydron + 2 superoxide + ubiquinone-8  (cytosol)
   Genes: JBPOLEAL_00789

52. succinate dehydrogenase (irreversible)
   ubiquinone-8 + succinate(2-) => fumarate(2-) + ubiquinol-8  (cytosol)
   Genes: JBPOLEAL_03919 and JBPOLEAL_03918 and JBPOLEAL_03917 and JBPOLEAL_03916

Genes: JBPOLEAL_01591, JBPOLEAL_01592, JBPOLEAL_01593, JBPOLEAL_00413, JBPOLEAL_03705, JBPOLEAL_03200, JBPOLEAL_03509, JBPOLEAL_04620, JBPOLEAL_00031, JBPOLEAL_02397, JBPOLEAL_02396, JBPOLEAL_02398, JBPOLEAL_02399, JBPOLEAL_03681, JBPOLEAL_03680, JBPOLEAL_03682, JBPOLEAL_01322, JBPOLEAL_01321, JBPOLEAL_04628, JBPOLEAL_04630, JBPOLEAL_03688, JBPOLEAL_05297, JBPOLEAL_01256, JBPOLEAL_05101, JBPOLEAL_00466, JBPOLEAL_00467, JBPOLEAL_02626, JBPOLEAL_02622, JBPOLEAL_02627, JBPOLEAL_02628, JBPOLEAL_02970, JBPOLEAL_02967, JBPOLEAL_02968, JBPOLEAL_02969, JBPOLEAL_02384, JBPOLEAL_02383, JBPOLEAL_03517, JBPOLEAL_03518, JBPOLEAL_02102, JBPOLEAL_02101, JBPOLEAL_00003, JBPOLEAL_00011, JBPOLEAL_00009, JBPOLEAL_00007, JBPOLEAL_00008, JBPOLEAL_00010, JBPOLEAL_00004, JBPOLEAL_00006, JBPOLEAL_00005, JBPOLEAL_04544, JBPOLEAL_03745, JBPOLEAL_03538, JBPOLEAL_03537, JBPOLEAL_03539, JBPOLEAL_00818, JBPOLEAL_00815, JBPOLEAL_00816, JBPOLEAL_00817, JBPOLEAL_03533, JBPOLEAL_03532, JBPOLEAL_03898, JBPOLEAL_03899, JBPOLEAL_03897, JBPOLEAL_04329, JBPOLEAL_04327, JBPOLEAL_04328, JBPOLEAL_00191, JBPOLEAL_00790, JBPOLEAL_01343, JBPOLEAL_01703, JBPOLEAL_00789, JBPOLEAL_01117, JBPOLEAL_01116, JBPOLEAL_01115, JBPOLEAL_01119, JBPOLEAL_01118, JBPOLEAL_01120, JBPOLEAL_04188, JBPOLEAL_04189, JBPOLEAL_04191, JBPOLEAL_04190, JBPOLEAL_03919, JBPOLEAL_03918, JBPOLEAL_03917, JBPOLEAL_03916, JBPOLEAL_00936, JBPOLEAL_01556, JBPOLEAL_01558, JBPOLEAL_01551, JBPOLEAL_01553, JBPOLEAL_01557, JBPOLEAL_01547, JBPOLEAL_01559, JBPOLEAL_01548, JBPOLEAL_01552, JBPOLEAL_01554, JBPOLEAL_01549, JBPOLEAL_01555, JBPOLEAL_01550, JBPOLEAL_04629, JBPOLEAL_04627, JBPOLEAL_05178, JBPOLEAL_05176, JBPOLEAL_05179, JBPOLEAL_02615, JBPOLEAL_02612, JBPOLEAL_02613